Starch and sucrose metabolism in an organism that the file does not name
Subsystem of halo_keggmodel_50 (Halo-GEM), a genome-scale metabolic model of an organism that the file does not name. It holds 14 reactions and 11 genes.

1. UDP-glucose glucophosphohydrolase (R00287), EC 3.6.1.8, 3.6.1.9, 3.6.1.45
   H2O + UDP-glucose <=> D-Glucose 1-phosphate + UMP  (system)
   Genes: TD01GL002219
   Note: Included by getKEGGModelFromOrganism (using HMMs)

2. sucrose:phosphate alpha-D-glucosyltransferase (R00803), EC 2.4.1.7
   Orthophosphate + Sucrose <=> D-Fructose + D-Glucose 1-phosphate  (system)
   Genes: TD01GL002576
   Note: Included by getKEGGModelFromOrganism (using HMMs)

3. ATP:D-fructose 6-phosphotransferase (R00760), EC 2.7.1.1, 2.7.1.4
   ATP + D-Fructose => ADP + D-Fructose 6-phosphate  (system)
   Genes: TD01GL001441
   Note: Included by getKEGGModelFromOrganism (using HMMs)

4. sucrose glucohydrolase (R00801), EC 3.2.1.10, 3.2.1.20, 3.2.1.26, 3.2.1.48
   H2O + Sucrose <=> D-Glucose + D-Fructose  (system)
   Genes: TD01GL001415 or TD01GL001422
   Note: Included by getKEGGModelFromOrganism (using HMMs)

5. ATP:D-glucose 6-phosphotransferase (R00299), EC 2.7.1.1, 2.7.1.2
   ATP + D-Glucose <=> ADP + D-Glucose 6-phosphate  (system)
   Genes: TD01GL001443
   Note: Included by getKEGGModelFromOrganism (using HMMs)

6. alpha-D-glucose 1,6-phosphomutase (R08639), EC 5.4.2.2, 5.4.2.5
   D-Glucose 1-phosphate <=> D-Glucose 6-phosphate  (system)
   Genes: TD01GL002488 or TD01GL000504
   Note: Included by getKEGGModelFromOrganism (using HMMs)

7. cellobiose:phosphate alpha-D-glucosyltransferase (R00952), EC 2.4.1.20
   Orthophosphate + Cellobiose <=> D-Glucose + D-Glucose 1-phosphate  (system)
   Genes: TD01GL002828
   Note: Included by getKEGGModelFromOrganism (using HMMs)

8. CTP:alpha-D-glucose-1-phosphate cytidylyltransferase (R00956), EC 2.7.7.33
   CTP + D-Glucose 1-phosphate <=> Diphosphate + CDP-glucose  (system)
   Genes: TD01GL003263
   Note: Included by getKEGGModelFromOrganism (using HMMs)

9. alpha,alpha-Trehalose-6-phosphate phosphoglucohydrolase (R00837), EC 3.2.1.93, 3.2.1.122
   H2O + alpha,alpha'-Trehalose 6-phosphate => D-Glucose + D-Glucose 6-phosphate  (system)
   Genes: TD01GL001415 or TD01GL001422
   Note: Included by getKEGGModelFromOrganism (using HMMs)

10. Isomaltose 6-alpha-D-glucanohydrolase (R01718), EC 3.2.1.10
   H2O + Isomaltose => D-Glucose + alpha-D-Glucose  (system)
   Genes: TD01GL001415 or TD01GL001422
   Note: Included by getKEGGModelFromOrganism (using HMMs)

11. 1,4-alpha-D-Glucan maltohydrolase (R02112), EC 3.2.1.1, 3.2.1.2, 3.2.1.133
   Starch <=> Maltose + Dextrin  (system)
   Genes: TD01GL001415 or TD01GL001422
   Note: Included by getKEGGModelFromOrganism (using HMMs)

12. Maltose alpha-D-glucosylmutase (R01557), EC 5.4.99.16
   Maltose <=> alpha,alpha-Trehalose  (system)
   Genes: TD01GL001415 or TD01GL001422
   Note: Included by getKEGGModelFromOrganism (using HMMs)

13. maltodextrin maltohydrolase (R11262), EC 3.2.1.1, 3.2.1.2, 3.2.1.133
   H2O + Maltodextrin <=> Maltose  (system)
   Genes: TD01GL001415 or TD01GL001422
   Note: Included by getKEGGModelFromOrganism (using HMMs)

14. R11311, EC 3.2.1.65
   Levan => Levanbiose  (system)
   Genes: TD01GL001440
   Note: Included by getKEGGModelFromOrganism (using HMMs)